# Metabolic pathways - Deinococcus soli (ex Cha et al. 2016) (part 2 of 7)
KEGG pathway dch01100
Organism: Deinococcus soli (ex Cha et al. 2016) (Prokaryotes > Bacteria > Deinococcota > Deinococcus)
Genes are placed on KEGG's reference pathway by orthology. The organism may not use every step.
Only part of this genome's gene assignments is listed here.

Shikimate pathway, phosphoenolpyruvate + erythrose-4P => chorismate (module M00022, complete in this genome):
6. Shikimate 3-phosphate <=> 5-O-(1-Carboxyvinyl)-3-phosphoshikimate. Phosphoenolpyruvate + Shikimate 3-phosphate <=> Orthophosphate + 5-O-(1-Carboxyvinyl)-3-phosphoshikimate (R03460, EC 2.5.1.19). Catalysed by 3-phosphoshikimate 1-carboxyvinyltransferase: SY84_12265.
7. 5-O-(1-Carboxyvinyl)-3-phosphoshikimate <=> Chorismate. 5-O-(1-Carboxyvinyl)-3-phosphoshikimate <=> Chorismate + Orthophosphate (R01714, EC 4.2.3.5). Catalysed by chorismate synthase: SY84_05095.

Tryptophan biosynthesis, chorismate => tryptophan (module M00023, complete in this genome):
1. Chorismate <=> Anthranilate. Chorismate + Ammonia <=> Anthranilate + Pyruvate + H2O (R00985, EC 4.1.3.27). Catalysed by anthranilate synthase component I: SY84_05140; anthranilate synthase component II: SY84_05135. Alternatively: Chorismate + L-Glutamine <=> Anthranilate + Pyruvate + L-Glutamate (R00986, EC 4.1.3.27). Catalysed by anthranilate synthase component I: SY84_05140; anthranilate synthase component II: SY84_05135.
2. Anthranilate <=> N-(5-Phospho-D-ribosyl)anthranilate. N-(5-Phospho-D-ribosyl)anthranilate + Diphosphate <=> Anthranilate + 5-Phospho-alpha-D-ribose 1-diphosphate (R01073, EC 2.4.2.18). Catalysed by anthranilate phosphoribosyltransferase: SY84_05130.
3. N-(5-Phospho-D-ribosyl)anthranilate <=> 1-(2-Carboxyphenylamino)-1-deoxy-D-ribulose 5-phosphate (R03509, EC 5.3.1.24). Catalysed by phosphoribosylanthranilate isomerase: SY84_08780.
4. 1-(2-Carboxyphenylamino)-1-deoxy-D-ribulose 5-phosphate <=> Indoleglycerol phosphate. 1-(2-Carboxyphenylamino)-1-deoxy-D-ribulose 5-phosphate <=> Indoleglycerol phosphate + CO2 + H2O (R03508, EC 4.1.1.48). Catalysed by indole-3-glycerol phosphate synthase: SY84_02560.
5. Indoleglycerol phosphate <=> L-Tryptophan. L-Serine + Indoleglycerol phosphate <=> L-Tryptophan + D-Glyceraldehyde 3-phosphate + H2O (R02722, EC 4.2.1.20). Catalysed by tryptophan synthase alpha chain: SY84_00900; tryptophan synthase beta chain: SY84_00895.

Threonine biosynthesis, aspartate => homoserine => threonine (module M00018, complete in this genome):
1. L-Aspartate <=> 4-Phospho-L-aspartate. ATP + L-Aspartate <=> ADP + 4-Phospho-L-aspartate (R00480, EC 2.7.2.4). Catalysed by aspartate kinase: SY84_01055.
2. 4-Phospho-L-aspartate <=> L-Aspartate 4-semialdehyde. L-Aspartate 4-semialdehyde + Orthophosphate + NADP+ <=> 4-Phospho-L-aspartate + NADPH + H+ (R02291, EC 1.2.1.11). Catalysed by aspartate-semialdehyde dehydrogenase: SY84_12505.
3. L-Aspartate 4-semialdehyde <=> L-Homoserine. L-Homoserine + NAD+ <=> L-Aspartate 4-semialdehyde + NADH + H+ (R01773, EC 1.1.1.3). Catalysed by homoserine dehydrogenase: SY84_13185. Alternatively: L-Homoserine + NADP+ <=> L-Aspartate 4-semialdehyde + NADPH + H+ (R01775, EC 1.1.1.3). Catalysed by homoserine dehydrogenase: SY84_13185.
4. L-Homoserine <=> O-Phospho-L-homoserine. ATP + L-Homoserine <=> ADP + O-Phospho-L-homoserine (R01771, EC 2.7.1.39). Catalysed by homoserine kinase: SY84_09360; homoserine kinase type II: SY84_03800.
5. O-Phospho-L-homoserine <=> L-Threonine. O-Phospho-L-homoserine + H2O <=> L-Threonine + Orthophosphate (R01466, EC 4.2.3.1). Catalysed by threonine synthase: SY84_09245.

Lycopene biosynthesis, geranylgeranyl-PP => lycopene (module M00097, complete in this genome):
1. Geranylgeranyl diphosphate <=> Prephytoene diphosphate. 2 Geranylgeranyl diphosphate <=> Diphosphate + Prephytoene diphosphate (R02065, EC 2.5.1.32). Catalysed by 15-cis-phytoene synthase: SY84_14770.
2. Prephytoene diphosphate <=> 15-cis-Phytoene. Prephytoene diphosphate <=> Diphosphate + 15-cis-Phytoene (R04218, EC 2.5.1.32). Catalysed by 15-cis-phytoene synthase: SY84_14770.
3. 15-cis-Phytoene <=> 15,9'-dicis-Phytofluene. Reaction R09653.
4. 15,9'-dicis-Phytofluene <=> 9,15,9'-tricis-zeta-Carotene. Reaction R09654.
5. 9,15,9'-tricis-zeta-Carotene <=> 9,9'-dicis-zeta-Carotene. Reaction R09655.
6. 9,9'-dicis-zeta-Carotene <=> 7,9,9'-tricis-Neurosporene. Reaction R09656.
7. 7,9,9'-tricis-Neurosporene <=> 7,9,7',9'-tetracis-Lycopene. Reaction R09658.
8. 7,9,7',9'-tetracis-Lycopene <=> Lycopene. Reaction R07512.
9. From the product of step 2: 15-cis-Phytoene <=> all-trans-Phytofluene. 15-cis-Phytoene + Acceptor <=> all-trans-Phytofluene + Reduced acceptor (R09692, EC 1.3.99.28, 1.3.99.29, 1.3.99.31). Catalysed by phytoene desaturase: SY84_14765.
10. all-trans-Phytofluene <=> all-trans-zeta-Carotene. all-trans-Phytofluene + Acceptor <=> all-trans-zeta-Carotene + Reduced acceptor (R04787, EC 1.3.99.28, 1.3.99.29, 1.3.99.31). Catalysed by phytoene desaturase: SY84_14765.
11. all-trans-zeta-Carotene <=> all-trans-Neurosporene. all-trans-zeta-Carotene + Reduced acceptor + Oxygen <=> all-trans-Neurosporene + 2 H2O + Acceptor (R04798, EC 1.3.99.26, 1.3.99.28, 1.3.99.31). Catalysed by phytoene desaturase: SY84_14765.
12. all-trans-Neurosporene <=> Lycopene. all-trans-Neurosporene + Reduced acceptor + Oxygen <=> Lycopene + Acceptor + 2 H2O (R04800, EC 1.3.99.26, 1.3.99.31). Catalysed by phytoene desaturase: SY84_14765.

Trehalose biosynthesis, D-glucose-1P => trehalose (module M00565, complete in this genome):
1. D-Glucose 1-phosphate <=> ADP-glucose. ATP + D-Glucose 1-phosphate <=> Diphosphate + ADP-glucose (R00948, EC 2.7.7.27). Catalysed by glucose-1-phosphate adenylyltransferase: glgC (SY84_00475), SY84_12995.
2. ADP-glucose <=> Amylose. ADP-glucose + Amylose <=> ADP + Amylose (R02421, EC 2.4.1.21). Catalysed by starch synthase: SY84_04360.
3. Amylose <=> Starch (R02110, EC 2.4.1.18). Catalysed by 1,4-alpha-glucan branching enzyme: SY84_04115.
4. Starch <=> Maltodextrin. Starch + n H2O <=> (n+1) Maltodextrin (R11261, EC 3.2.1.68). Catalysed by isoamylase: SY84_11540.
5. Maltodextrin <=> 1-alpha-D-[(1->4)-alpha-D-Glucosyl](n-1)-alpha-D-glucopyranoside (R01824, EC 5.4.99.15). Catalysed by (1->4)-alpha-D-glucan 1-alpha-D-glucosylmutase: SY84_05195.
6. 1-alpha-D-[(1->4)-alpha-D-Glucosyl](n-1)-alpha-D-glucopyranoside <=> alpha,alpha-Trehalose. 1-alpha-D-[(1->4)-alpha-D-Glucosyl](n-1)-alpha-D-glucopyranoside + H2O <=> alpha,alpha-Trehalose + Maltodextrin (R11256, EC 3.2.1.141). Catalysed by maltooligosyltrehalose trehalohydrolase: SY84_05190.

Menaquinone biosynthesis, futalosine pathway (module M00930, complete in this genome):
1. Chorismate <=> 3-[(1-Carboxyvinyl)oxy]benzoate. Chorismate <=> 3-[(1-Carboxyvinyl)oxy]benzoate + H2O (R10666, EC 4.2.1.151). Catalysed by chorismate dehydratase: SY84_07915.
2. 3-[(1-Carboxyvinyl)oxy]benzoate <=> 6-Amino-6-deoxyfutalosine. S-Adenosyl-L-methionine + 3-[(1-Carboxyvinyl)oxy]benzoate + H2O <=> 6-Amino-6-deoxyfutalosine + L-Methionine + HCO3- (R10667, EC 2.5.1.120). Catalysed by aminodeoxyfutalosine synthase: SY84_07900.
3. 6-Amino-6-deoxyfutalosine <=> Futalosine. 6-Amino-6-deoxyfutalosine + H2O <=> Futalosine + Ammonia (R10695, EC 3.5.4.40). Catalysed by aminodeoxyfutalosine deaminase: SY84_02345.
4. Futalosine <=> Dehypoxanthine futalosine. Futalosine + H2O <=> Dehypoxanthine futalosine + Hypoxanthine (R08587, EC 3.2.2.26). Catalysed by futalosine hydrolase: SY84_12885.
5. Dehypoxanthine futalosine <=> Cyclic dehypoxanthine futalosine. Dehypoxanthine futalosine + S-Adenosyl-L-methionine <=> Cyclic dehypoxanthine futalosine + 5'-Deoxyadenosine + L-Methionine (R08588, EC 1.21.98.1). Catalysed by cyclic dehypoxanthinyl futalosine synthase: SY84_03240.
6. Cyclic dehypoxanthine futalosine <=> 1,4-Dihydroxy-6-naphthoate. Cyclic dehypoxanthine futalosine <=> 1,4-Dihydroxy-6-naphthoate + Glycerone (R08589, EC 4.1.99.29). Catalysed by 5,8-dihydroxy-2-naphthoate synthase: SY84_04665.

Lysine biosynthesis, mediated by LysW, 2-aminoadipate => lysine (module M00031, complete in this genome):
1. L-2-Aminoadipate <=> LysW-gamma-L-alpha-aminoadipate. L-2-Aminoadipate + alpha-Aminoadipate carrier protein LysW + ATP <=> LysW-gamma-L-alpha-aminoadipate + ADP + Orthophosphate (R09775, EC 6.3.2.43). Catalysed by [lysine-biosynthesis-protein LysW]---L-2-aminoadipate ligase: SY84_02035.
2. LysW-gamma-L-alpha-aminoadipate <=> LysW-gamma-L-alpha-aminoadipyl 6-phosphate. LysW-gamma-L-alpha-aminoadipate + ATP <=> LysW-gamma-L-alpha-aminoadipyl 6-phosphate + ADP (R09776, EC 2.7.2.17). Catalysed by [amino group carrier protein]-L-2-aminoadipate/L-glutamate 6-kinase: SY84_15465.
3. LysW-gamma-L-alpha-aminoadipyl 6-phosphate <=> LysW-gamma-L-alpha-aminoadipate 6-semialdehyde. LysW-gamma-L-alpha-aminoadipyl 6-phosphate + NADPH + H+ <=> LysW-gamma-L-alpha-aminoadipate 6-semialdehyde + NADP+ + Orthophosphate (R09777, EC 1.2.1.103). Catalysed by [amino group carrier protein]-6-phospho-L-2-aminoadipate/5-phospho-L-glutamate reductase: SY84_01780.
4. LysW-gamma-L-alpha-aminoadipate 6-semialdehyde <=> LysW-gamma-L-lysine. LysW-gamma-L-alpha-aminoadipate 6-semialdehyde + L-Glutamate <=> LysW-gamma-L-lysine + 2-Oxoglutarate (R09778, EC 2.6.1.118). Catalysed by [amino-group carrier protein]-gamma-(L-lysyl/L-ornithyl)-L-glutamate aminotransferase: SY84_01295.
5. LysW-gamma-L-lysine <=> L-Lysine. LysW-gamma-L-lysine + H2O <=> L-Lysine + alpha-Aminoadipate carrier protein LysW (R09779, EC 3.5.1.130). Catalysed by [amino group carrier protein]-lysine/ornithine hydrolase: SY84_06565.

Guanine ribonucleotide biosynthesis, IMP => GDP,GTP (module M00050, complete in this genome):
1. IMP <=> Xanthosine 5'-phosphate. IMP + NAD+ + H2O <=> Xanthosine 5'-phosphate + NADH + H+ (R01130, EC 1.1.1.205). Catalysed by IMP dehydrogenase: SY84_04515.
2. Xanthosine 5'-phosphate <=> GMP. ATP + Xanthosine 5'-phosphate + Ammonia <=> AMP + Diphosphate + GMP (R01230, EC 6.3.5.2). Catalysed by GMP synthase (glutamine-hydrolysing): guaA (SY84_13250). Alternatively: ATP + Xanthosine 5'-phosphate + L-Glutamine + H2O <=> AMP + Diphosphate + GMP + L-Glutamate (R01231, EC 6.3.5.2). Catalysed by GMP synthase (glutamine-hydrolysing): guaA.
3. GMP <=> GDP. ATP + GMP <=> ADP + GDP (R00332, EC 2.7.4.8). Catalysed by guanylate kinase: SY84_08145.
4. GDP <=> GTP. ATP + GDP <=> ADP + GTP (R00330, EC 2.7.4.6). Catalysed by nucleoside-diphosphate kinase: SY84_05530.

Pyrimidine ribonucleotide biosynthesis, UMP => UDP/UTP,CDP/CTP (module M00052, complete in this genome):
1. UMP <=> UDP. ATP + UMP <=> ADP + UDP (R00158, EC 2.7.4.22). Catalysed by uridylate kinase: pyrH (SY84_02435).
2. UDP <=> UTP. ATP + UDP <=> ADP + UTP (R00156, EC 2.7.4.6). Catalysed by nucleoside-diphosphate kinase: SY84_05530.
3. UTP <=> CTP. ATP + UTP + Ammonia <=> ADP + Orthophosphate + CTP (R00571, EC 6.3.4.2). Catalysed by CTP synthase: pyrG (SY84_13725). Alternatively: ATP + UTP + L-Glutamine + H2O <=> ADP + Orthophosphate + CTP + L-Glutamate (R00573, EC 6.3.4.2). Catalysed by CTP synthase: pyrG.
4. CTP <=> CDP. ATP + CDP <=> ADP + CTP (R00570, EC 2.7.4.6). Catalysed by nucleoside-diphosphate kinase: SY84_05530.

Lysine biosynthesis, 2-oxoglutarate => 2-oxoadipate (module M00433, complete in this genome):
1. 2-Oxoglutarate + Acetyl-CoA <=> (R)-2-Hydroxybutane-1,2,4-tricarboxylate. Acetyl-CoA + H2O + 2-Oxoglutarate <=> (R)-2-Hydroxybutane-1,2,4-tricarboxylate + CoA (R00271, EC 2.3.3.14). Catalysed by homocitrate synthase: SY84_02355.
2. (R)-2-Hydroxybutane-1,2,4-tricarboxylate <=> (Z)-But-1-ene-1,2,4-tricarboxylate. (R)-2-Hydroxybutane-1,2,4-tricarboxylate <=> (Z)-But-1-ene-1,2,4-tricarboxylate + H2O (R03444, EC 4.2.1.114). Catalysed by methanogen homoaconitase large subunit: SY84_02060; methanogen homoaconitase small subunit: SY84_02050.
3. (Z)-But-1-ene-1,2,4-tricarboxylate <=> Homoisocitrate. Homoisocitrate <=> (Z)-But-1-ene-1,2,4-tricarboxylate + H2O (R04371, EC 4.2.1.114). Catalysed by methanogen homoaconitase large subunit: SY84_02060; methanogen homoaconitase small subunit: SY84_02050.
- Alternative to steps 2-3: (R)-2-Hydroxybutane-1,2,4-tricarboxylate <=> Homoisocitrate (R09720, EC 4.2.1.114). Catalysed by methanogen homoaconitase large subunit: SY84_02060; methanogen homoaconitase small subunit: SY84_02050.
4. Homoisocitrate <=> 2-Oxoadipate. Homoisocitrate + NAD+ <=> 2-Oxoadipate + CO2 + NADH + H+ (R01934, EC 1.1.1.87). Catalysed by homoisocitrate dehydrogenase: SY84_04075.

Coenzyme A biosynthesis, pantothenate => CoA (module M00120, complete in this genome):
1. Pantothenate <=> D-4'-Phosphopantothenate. ATP + Pantothenate <=> ADP + D-4'-Phosphopantothenate (R03018, EC 2.7.1.33). Catalysed by type III pantothenate kinase: SY84_05995.
2. D-4'-Phosphopantothenate <=> (R)-4'-Phosphopantothenoyl-L-cysteine. CTP + D-4'-Phosphopantothenate + L-Cysteine <=> CMP + Diphosphate + (R)-4'-Phosphopantothenoyl-L-cysteine (R04231, EC 6.3.2.5). Catalysed by phosphopantothenoylcysteine decarboxylase / phosphopantothenate---cysteine ligase: SY84_08420.
3. (R)-4'-Phosphopantothenoyl-L-cysteine <=> Pantetheine 4'-phosphate. (R)-4'-Phosphopantothenoyl-L-cysteine <=> Pantetheine 4'-phosphate + CO2 (R03269, EC 4.1.1.36). Catalysed by phosphopantothenoylcysteine decarboxylase / phosphopantothenate---cysteine ligase: SY84_08420.
4. Pantetheine 4'-phosphate <=> Dephospho-CoA. ATP + Pantetheine 4'-phosphate <=> Diphosphate + Dephospho-CoA (R03035, EC 2.7.7.3). Catalysed by pantetheine-phosphate adenylyltransferase: SY84_08395.
5. Dephospho-CoA <=> CoA. ATP + Dephospho-CoA <=> ADP + CoA (R00130, EC 2.7.1.24). Catalysed by dephospho-CoA kinase: SY84_13730.

Molybdenum cofactor biosynthesis, GTP => molybdenum cofactor (module M00880, complete in this genome):
1. GTP <=> (8S)-3',8-Cyclo-7,8-dihydroguanosine 5'-triphosphate. GTP + S-Adenosyl-L-methionine + Reduced acceptor <=> (8S)-3',8-Cyclo-7,8-dihydroguanosine 5'-triphosphate + 5'-Deoxyadenosine + L-Methionine + Acceptor (R09394, EC 4.1.99.22). Catalysed by GTP 3',8-cyclase: SY84_06150.
2. (8S)-3',8-Cyclo-7,8-dihydroguanosine 5'-triphosphate <=> Precursor Z. (8S)-3',8-Cyclo-7,8-dihydroguanosine 5'-triphosphate + H2O <=> Precursor Z + Diphosphate (R11372, EC 4.6.1.17). Catalysed by cyclic pyranopterin monophosphate synthase: SY84_08020.
3. Precursor Z <=> Molybdopterin. Precursor Z + 2 Thiocarboxy-[sulfur-carrier protein] <=> Molybdopterin + 2 Sulfur-carrier protein (R09395, EC 2.8.1.12). Catalysed by MoaE-MoaD fusion protein: SY84_10990.
4. Molybdopterin <=> Adenylated molybdopterin. ATP + Molybdopterin <=> Diphosphate + Adenylated molybdopterin (R09726, EC 2.7.7.75). Catalysed by molybdopterin adenylyltransferase: SY84_02305.
5. Adenylated molybdopterin <=> Molybdoenzyme molybdenum cofactor. Adenylated molybdopterin + Molybdate <=> Molybdoenzyme molybdenum cofactor + AMP + H2O (R09735, EC 2.10.1.1). Catalysed by molybdopterin molybdotransferase: SY84_04825.

Adenine ribonucleotide biosynthesis, IMP => ADP,ATP (module M00049, complete in this genome):
1. IMP <=> N6-(1,2-Dicarboxyethyl)-AMP. GTP + IMP + L-Aspartate <=> GDP + Orthophosphate + N6-(1,2-Dicarboxyethyl)-AMP (R01135, EC 6.3.4.4). Catalysed by adenylosuccinate synthase: SY84_12660.
2. N6-(1,2-Dicarboxyethyl)-AMP <=> AMP. N6-(1,2-Dicarboxyethyl)-AMP <=> Fumarate + AMP (R01083, EC 4.3.2.2). Catalysed by adenylosuccinate lyase: SY84_15020.
3. AMP <=> ADP. ATP + AMP <=> 2 ADP (R00127, EC 2.7.4.3). Catalysed by adenylate kinase: SY84_05645.
4. ADP <=> ATP. ATP + NDP <=> ADP + Nucleoside triphosphate (R00331, EC 2.7.4.6). Catalysed by nucleoside-diphosphate kinase: SY84_05530.

Assimilatory sulfate reduction, sulfate => H2S (module M00176, complete in this genome):
1. Sulfate <=> Adenylyl sulfate. ATP + Sulfate <=> Diphosphate + Adenylyl sulfate (R00529, EC 2.7.7.4). Catalysed by sulfate adenylyltransferase: sat (SY84_02675).
2. Adenylyl sulfate <=> 3'-Phosphoadenylyl sulfate. ATP + Adenylyl sulfate <=> ADP + 3'-Phosphoadenylyl sulfate (R00509, EC 2.7.1.25). Catalysed by adenylylsulfate kinase: SY84_02665.
3. 3'-Phosphoadenylyl sulfate <=> Sulfite. Thioredoxin + 3'-Phosphoadenylyl sulfate <=> Thioredoxin disulfide + Sulfite + Adenosine 3',5'-bisphosphate (R02021, EC 1.8.4.8). Catalysed by phosphoadenosine phosphosulfate reductase: SY84_02670.
4. Sulfite <=> Hydrogen sulfide. Hydrogen sulfide + 6 Oxidized ferredoxin + 3 H2O <=> Sulfite + 6 Reduced ferredoxin + 6 H+ (R00859, EC 1.8.7.1). Catalysed by sulfite reductase (ferredoxin): SY84_02660.

Glycine cleavage system (module M00621, complete in this genome):
1. Glycine + Lipoylprotein <=> [Protein]-S8-aminomethyldihydrolipoyllysine + CO2 (R03425, EC 1.4.4.2). Catalysed by glycine cleavage system P protein (glycine dehydrogenase): SY84_12805.
2. [Protein]-S8-aminomethyldihydrolipoyllysine + Tetrahydrofolate <=> Dihydrolipoylprotein + 5,10-Methylenetetrahydrofolate + Ammonia (R04125, EC 2.1.2.10). Catalysed by glycine cleavage system T protein (aminomethyltransferase): SY84_12815.
3. Dihydrolipoylprotein <=> Lipoylprotein. Dihydrolipoylprotein + NAD+ <=> Lipoylprotein + NADH + H+ (R03815, EC 1.8.1.4). Catalysed by dihydrolipoyl dehydrogenase: SY84_07945, SY84_08120.
4. From the substrate of step 2: Glycine + Tetrahydrofolate <=> Ammonia + 5,10-Methylenetetrahydrofolate. Glycine + Tetrahydrofolate + NAD+ <=> 5,10-Methylenetetrahydrofolate + Ammonia + CO2 + NADH + H+ (R01221, EC 1.4.1.27). Catalysed by glycine cleavage system P protein (glycine dehydrogenase): SY84_12805; dihydrolipoyl dehydrogenase: SY84_07945, SY84_08120; glycine cleavage system T protein (aminomethyltransferase): SY84_12815; glycine cleavage system H protein: SY84_12810.

Galactose degradation, Leloir pathway, galactose => alpha-D-glucose-1P (module M00632, complete in this genome):
1. D-Galactose <=> alpha-D-Galactose (R10619, EC 5.1.3.3). Catalysed by aldose 1-epimerase: SY84_06890, SY84_10330.
2. alpha-D-Galactose <=> alpha-D-Galactose 1-phosphate. ATP + alpha-D-Galactose <=> ADP + alpha-D-Galactose 1-phosphate (R01092, EC 2.7.1.6). Catalysed by galactokinase: SY84_01470.
3. alpha-D-Galactose 1-phosphate + UDP-glucose <=> UDP-alpha-D-galactose + D-Glucose 1-phosphate. UDP-glucose + alpha-D-Galactose 1-phosphate <=> D-Glucose 1-phosphate + UDP-alpha-D-galactose (R00955, EC 2.7.7.12). Catalysed by UDPglucose--hexose-1-phosphate uridylyltransferase: SY84_01465.
4. UDP-alpha-D-galactose <=> UDP-glucose. UDP-glucose <=> UDP-alpha-D-galactose (R00291, EC 5.1.3.2). Catalysed by UDP-glucose 4-epimerase: SY84_09430.

Leucine biosynthesis, 2-oxoisovalerate => 2-oxoisocaproate (module M00432, complete in this genome):
1. 3-Methyl-2-oxobutanoic acid + Acetyl-CoA <=> alpha-Isopropylmalate. alpha-Isopropylmalate + CoA <=> Acetyl-CoA + 3-Methyl-2-oxobutanoic acid + H2O (R01213, EC 2.3.3.13). Catalysed by 2-isopropylmalate synthase: SY84_00645.
2. alpha-Isopropylmalate => (2R,3S)-3-Isopropylmalate. alpha-Isopropylmalate <=> 2-Isopropylmaleate + H2O (R03968, EC 4.2.1.33). Catalysed by 3-isopropylmalate/(R)-2-methylmalate dehydratase large subunit: SY84_03220; 3-isopropylmalate/(R)-2-methylmalate dehydratase small subunit: SY84_03200. Then: (2R,3S)-3-Isopropylmalate <=> 2-Isopropylmaleate + H2O (R04001, EC 4.2.1.33). Catalysed by 3-isopropylmalate/(R)-2-methylmalate dehydratase large subunit: SY84_03220; 3-isopropylmalate/(R)-2-methylmalate dehydratase small subunit: SY84_03200.
3. (2R,3S)-3-Isopropylmalate <=> 4-Methyl-2-oxopentanoate. (2R,3S)-3-Isopropylmalate + NAD+ <=> (2S)-2-Isopropyl-3-oxosuccinate + NADH + H+ (R04426, EC 1.1.1.85). Catalysed by 3-isopropylmalate dehydrogenase: SY84_03195. Then: 4-Methyl-2-oxopentanoate + CO2 <=> (2S)-2-Isopropyl-3-oxosuccinate (R01652). Non-enzymatic.

Fatty acid biosynthesis, initiation (module M00082, complete in this genome):
1. Acetyl-CoA <=> Malonyl-CoA. ATP + Acetyl-CoA + HCO3- <=> ADP + Orthophosphate + Malonyl-CoA (R00742, EC 6.4.1.2). Catalysed by acetyl-CoA carboxylase, biotin carboxylase subunit: SY84_06095; acetyl-CoA carboxylase carboxyl transferase subunit alpha: SY84_07510; acetyl-CoA carboxylase carboxyl transferase subunit beta: SY84_07515; acetyl-CoA carboxylase biotin carboxyl carrier protein: SY84_06090.
2. Malonyl-CoA <=> Malonyl-[acyl-carrier protein]. Malonyl-CoA + Acyl-carrier protein <=> CoA + Malonyl-[acyl-carrier protein] (R01626, EC 2.3.1.39). Catalysed by [acyl-carrier-protein] S-malonyltransferase: SY84_05310.
3. From the substrate of step 1: Acetyl-CoA <=> Acetyl-[acyl-carrier protein]. Reaction R01624.
4. Acetyl-[acyl-carrier protein] + Malonyl-[acyl-carrier protein] <=> Acetoacetyl-[acp]. Reaction R04355 (SY84_05330), as in step 1 of module M00083.
- Alternative to steps 3-4: Acetyl-CoA + Malonyl-[acyl-carrier protein] <=> Acetoacetyl-[acp]. Acetyl-CoA + Malonyl-[acyl-carrier protein] <=> Acetoacetyl-[acp] + CoA + CO2 (R10707, EC 2.3.1.180). Catalysed by 3-oxoacyl-[acyl-carrier-protein] synthase III: SY84_05305, SY84_12260.

Lipoic acid biosynthesis, plants and bacteria, octanoyl-ACP => dihydrolipoyl-E2/H (module M00881, complete in this genome):
1. Octanoyl-[acp] <=> [Lipoyl-carrier protein E2]-N6-octanoyl-L-lysine. Octanoyl-[acp] + Lipoyl-carrier protein E2 <=> [Lipoyl-carrier protein E2]-N6-octanoyl-L-lysine + Acyl-carrier protein (R12427, EC 2.3.1.181). Catalysed by lipoyl(octanoyl) transferase: SY84_04620.
2. [Lipoyl-carrier protein E2]-N6-octanoyl-L-lysine <=> Enzyme N6-(dihydrolipoyl)lysine. [Lipoyl-carrier protein E2]-N6-octanoyl-L-lysine + [Fe-S] cluster scaffold protein carrying a [4Fe-4S]2+ cluster + 2 S-Adenosyl-L-methionine + 2 Reduced [2Fe-2S] ferredoxin + 8 H+ <=> Enzyme N6-(dihydrolipoyl)lysine + [Fe-S] cluster scaffold protein + 2 Hydrogen sulfide + 4 Fe2+ + 2 L-Methionine + 2 5'-Deoxyadenosine + 2 Oxidized [2Fe-2S] ferredoxin (R12423, EC 2.8.1.8). Catalysed by lipoyl synthase: SY84_04625.
3. From the substrate of step 1: Octanoyl-[acp] <=> [Glycine cleavage system H]-N6-octanoyl-L-lysine. Octanoyl-[acp] + Glycine cleavage system H <=> [Glycine cleavage system H]-N6-octanoyl-L-lysine + Acyl-carrier protein (R12428, EC 2.3.1.181). Catalysed by lipoyl(octanoyl) transferase: SY84_04620.
4. [Glycine cleavage system H]-N6-octanoyl-L-lysine <=> Dihydrolipoylprotein. [Glycine cleavage system H]-N6-octanoyl-L-lysine + [Fe-S] cluster scaffold protein carrying a [4Fe-4S]2+ cluster + 2 S-Adenosyl-L-methionine + 2 Reduced [2Fe-2S] ferredoxin + 8 H+ <=> Dihydrolipoylprotein + [Fe-S] cluster scaffold protein + 2 Hydrogen sulfide + 4 Fe2+ + 2 L-Methionine + 2 5'-Deoxyadenosine + 2 Oxidized [2Fe-2S] ferredoxin (R12424, EC 2.8.1.8). Catalysed by lipoyl synthase: SY84_04625.

C10-C20 isoprenoid biosynthesis, bacteria (module M00364, complete in this genome):
1. Dimethylallyl diphosphate + Isopentenyl diphosphate <=> Geranyl diphosphate. Dimethylallyl diphosphate + Isopentenyl diphosphate <=> Diphosphate + Geranyl diphosphate (R01658, EC 2.5.1.1). Catalysed by geranylgeranyl diphosphate synthase, type II: SY84_02905.
2. Geranyl diphosphate + Isopentenyl diphosphate <=> trans,trans-Farnesyl diphosphate. Geranyl diphosphate + Isopentenyl diphosphate <=> Diphosphate + trans,trans-Farnesyl diphosphate (R02003, EC 2.5.1.10). Catalysed by geranylgeranyl diphosphate synthase, type II: SY84_02905.
3. trans,trans-Farnesyl diphosphate + Isopentenyl diphosphate <=> Geranylgeranyl diphosphate. trans,trans-Farnesyl diphosphate + Isopentenyl diphosphate <=> Diphosphate + Geranylgeranyl diphosphate (R02061, EC 2.5.1.29). Catalysed by geranylgeranyl diphosphate synthase, type II: SY84_02905.

Proline biosynthesis, glutamate => proline (module M00015, complete in this genome):
1. L-Glutamate <=> L-Glutamyl 5-phosphate. ATP + L-Glutamate <=> ADP + L-Glutamyl 5-phosphate (R00239, EC 2.7.2.11). Catalysed by glutamate 5-kinase: SY84_02500.
2. L-Glutamyl 5-phosphate <=> L-Glutamate 5-semialdehyde. L-Glutamate 5-semialdehyde + Orthophosphate + NADP+ <=> L-Glutamyl 5-phosphate + NADPH + H+ (R03313, EC 1.2.1.41). Catalysed by glutamate-5-semialdehyde dehydrogenase: SY84_03885.
3. L-Glutamate 5-semialdehyde <=> (S)-1-Pyrroline-5-carboxylate. L-Glutamate 5-semialdehyde <=> (S)-1-Pyrroline-5-carboxylate + H2O (R03314). Non-enzymatic.
4. (S)-1-Pyrroline-5-carboxylate <=> L-Proline. L-Proline + NADP+ <=> (S)-1-Pyrroline-5-carboxylate + NADPH + H+ (R01251, EC 1.5.1.2). Catalysed by pyrroline-5-carboxylate reductase: SY84_00250.

Acylglycerol degradation (module M00098, complete in this genome):
1. Triacylglycerol <=> 1,2-Diacyl-sn-glycerol. Triacylglycerol + H2O <=> 1,2-Diacyl-sn-glycerol + Fatty acid (R02250, EC 3.1.1.3). Catalysed by triacylglycerol lipase: SY84_02065.
2. 1,2-Diacyl-sn-glycerol <=> 1-Acylglycerol. 1,2-Diacyl-sn-glycerol + H2O <=> 1-Acylglycerol + Fatty acid (R02687, EC 3.1.1.3). Catalysed by triacylglycerol lipase: SY84_02065.
3. 1-Acylglycerol <=> Glycerol. 1-Acylglycerol + H2O <=> Glycerol + Fatty acid (R01351, EC 3.1.1.23). Catalysed by acylglycerol lipase: SY84_03105.

Arginine biosynthesis, ornithine => arginine (module M00844, complete in this genome):
1. Carbamoyl phosphate + L-Ornithine <=> L-Citrulline. Carbamoyl phosphate + L-Ornithine <=> Orthophosphate + L-Citrulline (R01398, EC 2.1.3.3). Catalysed by ornithine carbamoyltransferase: SY84_04190.
2. L-Citrulline + L-Aspartate <=> N-(L-Arginino)succinate. ATP + L-Citrulline + L-Aspartate <=> AMP + Diphosphate + N-(L-Arginino)succinate (R01954, EC 6.3.4.5). Catalysed by argininosuccinate synthase: SY84_09800.
3. N-(L-Arginino)succinate <=> L-Arginine + Fumarate. N-(L-Arginino)succinate <=> Fumarate + L-Arginine (R01086, EC 4.3.2.1). Catalysed by argininosuccinate lyase: SY84_09820.

Phosphate acetyltransferase-acetate kinase pathway, acetyl-CoA => acetate (module M00579, complete in this genome):
1. Acetyl-CoA <=> Acetyl phosphate. Acetyl-CoA + Orthophosphate <=> CoA + Acetyl phosphate (R00230, EC 2.3.1.8). Catalysed by phosphate acetyltransferase: SY84_08215.
2. Acetyl phosphate <=> Acetate. ATP + Acetate <=> ADP + Acetyl phosphate (R00315, EC 2.7.2.1). Catalysed by acetate kinase: SY84_08210.

Proline degradation, proline => glutamate (module M00970, complete in this genome):
1. L-Proline <=> (S)-1-Pyrroline-5-carboxylate. L-Proline + Quinone <=> (S)-1-Pyrroline-5-carboxylate + Hydroquinone (R01253, EC 1.5.5.2). Catalysed by proline dehydrogenase: SY84_02590.
2. (S)-1-Pyrroline-5-carboxylate <=> L-Glutamate 5-semialdehyde. L-Glutamate 5-semialdehyde <=> (S)-1-Pyrroline-5-carboxylate + H2O (R03314). Non-enzymatic.
3. L-Glutamate 5-semialdehyde <=> L-Glutamate. L-Glutamate 5-semialdehyde + NADP+ + H2O <=> L-Glutamate + NADPH + H+ (R13148, EC 1.2.1.88). Catalysed by 1-pyrroline-5-carboxylate dehydrogenase: SY84_01255, SY84_02595.

beta-Oxidation (module M00087, partly present):
1. Palmitoyl-CoA <=> trans-Hexadec-2-enoyl-CoA. Palmitoyl-CoA + FAD <=> trans-Hexadec-2-enoyl-CoA + FADH2 (R01279, EC 1.3.8.7). Catalysed by acyl-CoA dehydrogenase: SY84_15010.
2. trans-Hexadec-2-enoyl-CoA <=> (S)-3-Hydroxyhexadecanoyl-CoA. Reaction R04738.
3. (S)-3-Hydroxyhexadecanoyl-CoA <=> 3-Oxopalmitoyl-CoA. (S)-3-Hydroxyhexadecanoyl-CoA + NAD+ <=> 3-Oxopalmitoyl-CoA + NADH + H+ (R04737, EC 1.1.1.35). Catalysed by 3-hydroxyacyl-CoA dehydrogenase: SY84_04750, SY84_14825.
4. 3-Oxopalmitoyl-CoA <=> Tetradecanoyl-CoA + Acetyl-CoA. Tetradecanoyl-CoA + Acetyl-CoA <=> CoA + 3-Oxopalmitoyl-CoA (R03991, EC 2.3.1.16). Catalysed by acetyl-CoA acyltransferase: SY84_04735.
5. Tetradecanoyl-CoA <=> trans-Tetradec-2-enoyl-CoA. Tetradecanoyl-CoA + FAD <=> trans-Tetradec-2-enoyl-CoA + FADH2 (R03990, EC 1.3.8.7). Catalysed by acyl-CoA dehydrogenase: SY84_15010.
6. trans-Tetradec-2-enoyl-CoA <=> (S)-3-Hydroxytetradecanoyl-CoA. Reaction R04740.
7. (S)-3-Hydroxytetradecanoyl-CoA <=> 3-Oxotetradecanoyl-CoA. (S)-3-Hydroxytetradecanoyl-CoA + NAD+ <=> 3-Oxotetradecanoyl-CoA + NADH (R04739, EC 1.1.1.35). Catalysed by 3-hydroxyacyl-CoA dehydrogenase: SY84_04750, SY84_14825.
8. 3-Oxotetradecanoyl-CoA <=> Lauroyl-CoA + Acetyl-CoA. Lauroyl-CoA + Acetyl-CoA <=> CoA + 3-Oxotetradecanoyl-CoA (R03858, EC 2.3.1.16). Catalysed by acetyl-CoA acyltransferase: SY84_04735.
9. Lauroyl-CoA <=> 2-trans-Dodecenoyl-CoA. Lauroyl-CoA + FAD <=> 2-trans-Dodecenoyl-CoA + FADH2 (R03857, EC 1.3.8.7). Catalysed by acyl-CoA dehydrogenase: SY84_15010.
10. 2-trans-Dodecenoyl-CoA <=> (S)-3-Hydroxydodecanoyl-CoA. Reaction R04170.
11. (S)-3-Hydroxydodecanoyl-CoA <=> 3-Oxododecanoyl-CoA. (S)-3-Hydroxydodecanoyl-CoA + NAD+ <=> 3-Oxododecanoyl-CoA + NADH + H+ (R04741, EC 1.1.1.35). Catalysed by 3-hydroxyacyl-CoA dehydrogenase: SY84_04750, SY84_14825.
12. 3-Oxododecanoyl-CoA <=> Decanoyl-CoA + Acetyl-CoA. Decanoyl-CoA + Acetyl-CoA <=> CoA + 3-Oxododecanoyl-CoA (R04742, EC 2.3.1.16). Catalysed by acetyl-CoA acyltransferase: SY84_04735.
13. Decanoyl-CoA <=> trans-Dec-2-enoyl-CoA. Decanoyl-CoA + FAD <=> trans-Dec-2-enoyl-CoA + FADH2 (R04754, EC 1.3.8.7). Catalysed by acyl-CoA dehydrogenase: SY84_15010.
14. trans-Dec-2-enoyl-CoA <=> (S)-Hydroxydecanoyl-CoA. Reaction R04744.
15. (S)-Hydroxydecanoyl-CoA <=> 3-Oxodecanoyl-CoA. (S)-Hydroxydecanoyl-CoA + NAD+ <=> 3-Oxodecanoyl-CoA + NADH + H+ (R04743, EC 1.1.1.35). Catalysed by 3-hydroxyacyl-CoA dehydrogenase: SY84_04750, SY84_14825.
16. 3-Oxodecanoyl-CoA <=> Octanoyl-CoA + Acetyl-CoA. Octanoyl-CoA + Acetyl-CoA <=> CoA + 3-Oxodecanoyl-CoA (R03778, EC 2.3.1.16). Catalysed by acetyl-CoA acyltransferase: SY84_04735.
17. Octanoyl-CoA <=> trans-Oct-2-enoyl-CoA. Octanoyl-CoA + FAD <=> trans-Oct-2-enoyl-CoA + FADH2 (R03777, EC 1.3.8.7). Catalysed by acyl-CoA dehydrogenase: SY84_15010.
18. trans-Oct-2-enoyl-CoA <=> (S)-3-Hydroxyoctanoyl-CoA. Reaction R04746.
19. (S)-3-Hydroxyoctanoyl-CoA <=> 3-Oxooctanoyl-CoA. (S)-3-Hydroxyoctanoyl-CoA + NAD+ <=> 3-Oxooctanoyl-CoA + NADH + H+ (R04745, EC 1.1.1.35). Catalysed by 3-hydroxyacyl-CoA dehydrogenase: SY84_04750, SY84_14825.
20. 3-Oxooctanoyl-CoA <=> Hexanoyl-CoA + Acetyl-CoA. Hexanoyl-CoA + Acetyl-CoA <=> CoA + 3-Oxooctanoyl-CoA (R04747, EC 2.3.1.16). Catalysed by acetyl-CoA acyltransferase: SY84_04735.
21. Hexanoyl-CoA <=> trans-Hex-2-enoyl-CoA. Hexanoyl-CoA + FAD <=> trans-Hex-2-enoyl-CoA + FADH2 (R04751, EC 1.3.8.7). Catalysed by acyl-CoA dehydrogenase: SY84_15010.
